Cardiolipin Biosynthesis CL(14:1(9Z)/15:1(9Z)/18:0/25:0) (SMP0010110, PW010968)

Organism: Saccharomyces cerevisiae
Category: Metabolite Pathway / Metabolic

Summary
The biosynthesis of cardiolipin (CL) begins in the endoplasmic reticulum. Glycerone phosphate interacts with an NADPH resulting in the release of NADP and glycerol 3-phosphate. Glycerol 3-phosphate reacts with glycerol-3-phosphate O-acyltransferase resulting in the release of 1-acyl-sn-glycerol 3-phosphate (lysophosphatidic acid or LysoPA). The resulting compound reacts with an acyl-CoA via lysophosphatidate acyltransferase, resulting in the release of a phosphatidic acid (PA or 1,2-diacyl-sn-glycerol 3-phosphate). Phosphatidic acid is transported to the mitochondrial outer membrane. Once in, it gets transported into the mitochondrial inner membrane. The phosphatidic acid reacts with cytidine triphosphate through a phosphatidate cytidyltransferase resulting in the release of a CDP-diacylglycerol (CDP-DG). The resulting compound reacts with a glycerol 3-phosphate through a CDP-diacylglycerol-glycerol-3-phosphate 3-phosphatidyltransferase resulting in the release of cytidine monophosphate and phosphatidylglycerophosphate (PGP). PGP reacts with phosphatidylglycerophosphatase GEP4 resulting in the release of phosphatidylglycerol (PG). PG reacts with a CDP-DG through a cardiolipin synthase resulting in the release of CL and cytidine monophosphate. Cardiolipin remodelling begins with the removal of an acyl chain to form 1-monolysocardiolipin (1-MLCL) via the lipase Cld1p. This is followed by the enzyme Taz1p transferring an acyl chain from a phospholipid (e.g. phosphatidylcholine) to reform cardiolipin.

Proteins
Glycerol-3-phosphate O-acyltransferase 2 (GPT2, P36148); Glycerol-3-phosphate O-acyltransferase 1 (SCT1, P32784); acyl-CoA:lyso-phospholipid acyltransferase (ALE1, Q08548); Probable 1-acyl-sn-glycerol-3-phosphate acyltransferase (SLC1, P33333); Lipase 4 (TGL4, P36165); Lysophosphatidic acid:oleoyl-CoA acyltransferase 1 (LOA1, Q06508); Lipase 5 (TGL5, Q12043); CDP-diacylglycerol--glycerol-3-phosphate 3-phosphatidyltransferase (PGS1, P25578); Phosphatidate cytidylyltransferase, mitochondrial (TAM41, P53230); Phosphatidylglycerophosphatase GEP4, mitochondrial (GEP4, P38812); Protein UPS1, mitochondrial (UPS1, Q05776); Mitochondrial distribution and morphology protein 34 (MDM34, P53083); Phosphatidate cytidylyltransferase (CDS1, P38221); Mitochondrial distribution and morphology protein 35 (MDM35, O60200); Maintenance of mitochondrial morphology protein 1 (MMM1, P41800); Mitochondrial distribution and morphology protein 10 (MDM10, P18409); Mitochondrial distribution and morphology protein 12 (MDM12, Q92328); Cardiolipin synthase (CMP-forming) (CRD1, Q07560); lipase Cldp1 (CENPK1137D_3078, N1P9W4); transacylase Taz1p (CENPK1137D_1833, N1NWI7)

Metabolites
(2E)-Hexadecenoyl-CoA; 1-MLCL(0:0/16:0/16:0/16:0); 1-palmitoylglycerol 3-phosphate; 2-MLCL(16:0/16:0/16:0/0:0); CDP-DG(14:1(9Z)/15:1(9Z)); CDP-DG(18:0/25:0); CL(14:1(9Z)/15:1(9Z)/18:0/25:0); Coenzyme A; Cytidine monophosphate; Cytidine triphosphate; Glycerol 3-phosphate; Glycerone phosphate; Hydrogen Ion; NADP; NADPH; PA(14:1(9Z)/15:1(9Z)); PG(16:0/16:0); PGP(16:0/16:0); Palmityl-CoA; Phosphate; Pyrophosphate; Water

Reactions and transport
1. Hydrogen Ion + Glycerone phosphate + NADPH => NADP + Glycerol 3-phosphate
2. (2E)-Hexadecenoyl-CoA + Glycerol 3-phosphate => Coenzyme A + 1-palmitoylglycerol 3-phosphate; enzyme: Glycerol-3-phosphate O-acyltransferase (GPT2, SCT1)
3. Palmityl-CoA + 1-palmitoylglycerol 3-phosphate => Coenzyme A + PA(14:1(9Z)/15:1(9Z)); enzyme: oleoyl-CoA: lysophosphatidate acyltransferase (LOA1, ALE1, TGL4, SLC1, TGL5)
4. Transport: PA(14:1(9Z)/15:1(9Z)) [Mitochondrial Outer Membrane] => PA(14:1(9Z)/15:1(9Z)) [Inner Membrane]; transporter: Ups1/Mdm35p heterodimer (UPS1, MDM35)
5. Transport: PA(14:1(9Z)/15:1(9Z)) [Endoplasmic Reticulum] => PA(14:1(9Z)/15:1(9Z)) [Mitochondrial Outer Membrane]; transporter: ERMES COMPLEX (MMM1, MDM12, MDM10, MDM34)
6. Cytidine triphosphate + PA(14:1(9Z)/15:1(9Z)) + Hydrogen Ion => Pyrophosphate + CDP-DG(14:1(9Z)/15:1(9Z)); enzyme: Phosphatidate cytidylyltransferase (CDS1, TAM41); EC 2.7.7.41
7. Glycerol 3-phosphate + CDP-DG(14:1(9Z)/15:1(9Z)) => Cytidine monophosphate + PGP(16:0/16:0) + Hydrogen Ion; enzyme: CDP-diacylglycerol--glycerol-3-phosphate 3-phosphatidyltransferase (PGS1); EC 2.7.8.5
8. Water + PGP(16:0/16:0) => PG(16:0/16:0) + Phosphate; enzyme: Phosphatidylglycerophosphatase GEP4, mitochondrial (GEP4); EC 3.1.3.27
9. PG(16:0/16:0) + CDP-DG(18:0/25:0) => Cytidine monophosphate + Hydrogen Ion + CL(14:1(9Z)/15:1(9Z)/18:0/25:0); enzyme: Cardiolipin synthase (CMP-forming) (CRD1); EC 2.7.8.41
10. CL(14:1(9Z)/15:1(9Z)/18:0/25:0) => CL(14:1(9Z)/15:1(9Z)/18:0/25:0) (the change is not specified)
11. CL(14:1(9Z)/15:1(9Z)/18:0/25:0) => 1-MLCL(0:0/16:0/16:0/16:0); enzyme: lipase Cldp1 (CENPK1137D_3078)
12. 1-MLCL(0:0/16:0/16:0/16:0) => 2-MLCL(16:0/16:0/16:0/0:0)
13. 2-MLCL(16:0/16:0/16:0/0:0) => 2-MLCL(16:0/16:0/16:0/0:0) (the change is not specified)
14. 2-MLCL(16:0/16:0/16:0/0:0) => CL(14:1(9Z)/15:1(9Z)/18:0/25:0); enzyme: transacylase Taz1p (CENPK1137D_1833)

References
PMID 8196651, PMID 7961476, PMID 15210723, PMID 7476212, PMID 8789261, PMID 9169874, PMID 11544256, PMID 8196765, PMID 24374639, PMID 7608137, PMID 1332308, PMID 8972579, PMID 8203164